1491.662 (emmamglass/PATHGENN): Sulfur metabolism
Organism: Clostridium botulinum
5 reactions and 11 genes.
The model file names no subsystems; reactions are grouped by the subsystem or pathway that their identifiers have in BiGG, VMH, KEGG or MetaCyc, so a group may be only a fragment of its pathway.
Identifiers like bthv:CQJ30_04245 are KEGG genes, often of other species, which seem to stand in for this genome's matching genes.

reaction | equation | compartment | EC | gene rule | PMID
rxn07204_c: alkanesulfonate, reduced-FMN:oxygen oxidoreductase | Alkanesulfonate + O2 + FMNH2 <-> RCHO + H2O + FMN + Sulfite | cytosol | 1.14.14.5 | bthv:CQJ30_04245 or apak:AP3564_02730 or pam:PANA_1376 or ter:Tery_3252 | -
rxn01416_c: thiosulfate:cyanide sulfurtranserase | HCN + H2S2O3 <-> Thiocyanate + H+ + Sulfite | cytosol | 2.8.1.1 | cby:CLM_2978 or ipo:Ilyop_2771 or cbf:CLI_0878 or hhl:Halha_2189 | -
rxn33222_c: 3'-Phospho-5'-Adenylyl Sulfate 3'-Phosphohydrolase | H2O + 3-phosphoadenylylsulfate -> Phosphate + APS | cytosol | 3.1.3.7 | cbar:PATL70BA_0083 or cbi:CLJ_B2641 | -
rxn11934_c: Amp,Sulfite:Acceptor Oxidoreductase (Adenosine-5'-Phosphosulfate-Forming) | FADH2 + APS -> FAD + AMP + H+ + Sulfite | cytosol | 1.8.99.2 | csc:Csac_1641 | -
rxn00949_c: L-Homocysteine Hydrogen-Sulfide-Lyase (Deaminating; 2-Oxobutanoate-Forming) | H2O + Homocysteine -> NH3 + H+ + 2-Oxobutyrate + H2S | cytosol | 4.4.1.2 | - | -

Genes: bthv:CQJ30_04245, apak:AP3564_02730, pam:PANA_1376, ter:Tery_3252, csc:Csac_1641, cby:CLM_2978, ipo:Ilyop_2771, cbf:CLI_0878, hhl:Halha_2189, cbar:PATL70BA_0083, cbi:CLJ_B2641